Phospholipid Biosynthesis CL(14:0/16:0/14:0/18:1(9Z)) (SMP0655184)

Organism: Prevotella pallens ATCC 700821
Category: Metabolite Pathway / Metabolic
Propagated by homology from SMP0001049

Description:
Phospholipids are membrane components in E. coli. The major phospholipids of E. coli are phosphatidylethanolamine, phosphatidylglycerol, and cardiolipin. All phospholipids contain sn-glycerol-3-phosphate esterified with fatty acids at the sn-1 and sn-2 positions. The reaction starts from a glycerone phosphate (dihydroxyacetone phosphate) produced in glycolysis. The glycerone phosphate is transformed into an sn-glycerol 3-phosphate (glycerol 3 phosphate) by NADPH-driven glycerol-3-phosphate dehydrogenase. sn-Glycerol 3-phosphate is transformed to a 1-acyl-sn-glycerol 3-phosphate (lysophosphatidic acid). This can be achieved by an sn-glycerol-3-phosphate acyltransferase that interacts either with a long-chain acyl-CoA or with an acyl-[acp]. The 1-acyl-sn-glycerol 3-phosphate is transformed into a 1,2-diacyl-sn-glycerol 3-phosphate (phosphatidic acid) through a 1-acylglycerol-3-phosphate O-acyltransferase. This compound is then converted into a CPD-diacylglycerol through a CTP phosphatidate cytididyltransferase. CPD-diacylglycerol can be transformed either into an L-1-phosphatidylserine or an L-1-phosphatidylglycerol-phosphate through a phosphatidylserine synthase or a phosphatidylglycerophosphate synthase, respectively. The L-1-phosphatidylserine transforms into L-1-phosphatidylethanolamine through a phosphatidylserine decarboxylase. On the other hand, L-1-phosphatidylglycerol-phosphate gets transformed into an L-1-phosphatidyl-glycerol through a phosphatidylglycerophosphatase. These 2 products combine to produce a cardiolipin and an ethanolamine. The L-1 phosphatidyl-glycerol can also interact with cardiolipin synthase resulting in a glycerol and a cardiolipin.